One subsystem of Carnobacterium_maltaromaticum_S47_bc42_testmultiplegenomes (TheMEMOLab/SalmonMicrobialGenomeAtlas_SMGA), a genome-scale metabolic model of Carnobacterium maltaromaticum: 3 reactions and 3 genes.
The model file names no subsystems; reactions are grouped by the subsystem or pathway that their identifiers have in BiGG, VMH, KEGG or MetaCyc, so a group may be only a fragment of its pathway.

reaction | equation | compartment | EC | gene rule | PMID
carbonate hydro lyase carbon dioxide forming | H+ + Bicarbonate ⇌ H2O + CO2 | cytosol | 4.2.1.1 | Carnobacterium_maltaromaticum_S47_bc42__testmultiplegenomes.RAST.CDS.3885 or Carnobacterium_maltaromaticum_S47_bc42__testmultiplegenomes.RAST.CDS.1944 or Carnobacterium_maltaromaticum_S47_bc42__testmultiplegenomes.RAST.CDS.3886 | -
carbamate hydro lyase | 2 H+ + cbmt → CO2 + Ammonium | cytosol | 3.5.1.110, 4.2.1.104 | unknown gene | -
Ammonia ferredoxin oxidoreductase | 2 H2O + Ammonium + 6 Oxidized ferredoxin → 8 H+ + 6 Reduced ferredoxin + Nitrite | cytosol | 1.7.7.1 | unknown gene | -

Genes: Carnobacterium_maltaromaticum_S47_bc42__testmultiplegenomes.RAST.CDS.3885, Carnobacterium_maltaromaticum_S47_bc42__testmultiplegenomes.RAST.CDS.1944, Carnobacterium_maltaromaticum_S47_bc42__testmultiplegenomes.RAST.CDS.3886

Subsystem: Nitrogen metabolism